PS_DRAM_gapfilled_D-Glucose (NJPBioInfoProjects/bf768_final_project_psimiae_database): Ubiquinone and other terpenoid-quinone biosynthesis
Organism: an organism or community that the file does not name
14 reactions and 8 genes.
The model file names no subsystems; reactions are grouped by the subsystem or pathway that their identifiers have in BiGG, VMH, KEGG or MetaCyc, so a group may be only a fragment of its pathway.

- 2-Oxoglutarate + L-Tyrosine <=> L-Glutamate + p-hydroxyphenylpyruvate in the cytosol. L-Tyrosine:2-oxoglutarate aminotransferase (EC 2.6.1.5, 2.6.1.9, 2.6.1.1, 2.6.1.57), encoded by (GCF_000698265.1_ASM69826v1_genomic.fna_assembly_NZ_CP007637.1_3932_CDS and GCF_000698265.1_ASM69826v1_genomic.fna_assembly_NZ_CP007637.1_3757_CDS) or (GCF_000698265.1_ASM69826v1_genomic.fna_assembly_NZ_CP007637.1_867_CDS and GCF_000698265.1_ASM69826v1_genomic.fna_assembly_NZ_CP007637.1_1603_CDS and GCF_000698265.1_ASM69826v1_genomic.fna_assembly_NZ_CP007637.1_4609_CDS). Rhea 15096; KEGG R00734; MetaNetX MNXR105000.
- O2 + p-hydroxyphenylpyruvate => CO2 + Homogentisate in the cytosol. 4-Hydroxyphenylpyruvate:oxygen oxidoreductase (hydroxylating,decarboxylating) (EC 1.13.11.27), encoded by GCF_000698265.1_ASM69826v1_genomic.fna_assembly_NZ_CP007637.1_4825_CDS and GCF_000698265.1_ASM69826v1_genomic.fna_assembly_NZ_CP007637.1_2773_CDS. Rhea 16190, 16192; KEGG R02521; MetaNetX MNXR94843.
- Chorismate => Pyruvate + 4-Hydroxybenzoate in the cytosol. chorismate pyruvate-lyase (4-hydroxybenzoate-forming) (EC 4.1.3.40), no gene assigned. Rhea 16506, 16508; KEGG R01302; MetaNetX MNXR96711.
- 4-Hydroxybenzoate + Solanesyl diphosphate => PPi + H+ + Nonaprenyl-4-hydroxybenzoate in the cytosol. solanesyl-diphosphate:4-hydroxybenzoate nonaprenyltransferase (EC 2.5.1.39), encoded by GCF_000698265.1_ASM69826v1_genomic.fna_assembly_NZ_CP007637.1_5545_CDS. Rhea 17712, 17710; KEGG R07273; MetaNetX MNXR139517.
- 4-Hydroxybenzoate + Farnesylfarnesylgeraniol => PPi + H+ + 3-Octaprenyl-4-hydroxybenzoate in the cytosol. all-trans-octaprenyl-diphosphate:4-hydroxybenzoate 3-octaprenyltransferase (EC 2.5.1.-, 2.5.1.39), encoded by GCF_000698265.1_ASM69826v1_genomic.fna_assembly_NZ_CP007637.1_5545_CDS. Rhea 27783, 27785; KEGG R05615; MetaNetX MNXR100566.
- 3-Octaprenyl-4-hydroxybenzoate + H+ => 2-Octaprenylphenol + CO2 in the cytosol. 3-octaprenyl-4-hydroxybenzoate carboxy-lyase (EC 4.1.1.-), no gene assigned. Rhea 27781, 27779; KEGG R04986; MetaNetX MNXR102201.
- S-Adenosyl-L-methionine + 2-Octaprenyl-6-hydroxyphenol => H+ + S-Adenosyl-homocysteine + 2-Octaprenyl-6-methoxyphenol in the cytosol. S-adenosyl-L-methionine:3-(all-trans-octaprenyl)benzene-1,2-diol 2-O-methyltransferase (EC 2.1.1.222), no gene assigned. Rhea 27773, 27771; KEGG R04988; MetaNetX MNXR102170.
- 2-Octaprenyl-6-methoxy-1,4-benzoquinone + S-Adenosyl-L-methionine => 2-Octaprenyl-3-methyl-6-methoxy-1,4-benzoquinone + H+ + S-Adenosyl-homocysteine in the cytosol. rxn03397_c0 (EC 2.1.1.201), no gene assigned. Rhea 44755, 27775; KEGG R04990; MetaNetX MNXR105158.
- NADPH + H+ + 2-Octaprenyl-3-methyl-6-methoxy-1,4-benzoquinone + O2 => NADP + 2-Octaprenyl-3-methyl-5-hydroxy-6-methoxy-1,4-benzoquinone + H2O in the cytosol. 2-Octaprenyl-3-methyl-6-methoxy-1,4-benzoquinone ,NADPH2:oxygen oxidoreductase (EC 1.14.13.-), no gene assigned. KEGG R06146; MetaNetX MNXR110037.
- S-Adenosyl-L-methionine + 2-Octaprenyl-3-methyl-5-hydroxy-6-methoxy-1,4-benzoquinone => Ubiquinone-8 + H+ + S-Adenosyl-homocysteine in the cytosol. 3-demethylubiquinone-9 3-o-methyltransferase (EC 2.1.1.64), no gene assigned. Rhea 28680; KEGG R05614; MetaNetX MNXR109714.
- Chorismate => Isochorismate in the cytosol. Chorismate hydroxymutase (EC 5.4.4.2, 5.4.99.6), no gene assigned. Rhea 18988; KEGG R01717; MetaNetX MNXR100784.
- SHCHC => H2O + Succinylbenzoate in the cytosol. (1R,6R)-6-hydroxy-2-succinylcyclohexa-2,4-diene-1-carboxylate hydrolyase (2-succinylbenzoate-forming) (EC 4.2.1.113), no gene assigned. Rhea 10197, 10199; KEGG R04031; MetaNetX MNXR108605.
- Succinylbenzoate + ATP + CoA => H+ + Succinylbenzoyl-CoA + PPi + AMP in the cytosol. O-Succinylbenzoate:CoA ligase (AMP-forming) (EC 6.2.1.26), no gene assigned. Rhea 17010, 17012; KEGG R04030; MetaNetX MNXR104612, MNXR142014.
- Succinylbenzoyl-CoA => CoA + 1-4-Dihydroxy-2-naphthoate in the cytosol. O-Succinylbenzoyl-CoA 1,4-dihydroxy-2-naphthoate-lyase (EC 4.1.3.36), no gene assigned. Rhea 15528; KEGG R04150; MetaNetX MNXR102012, MNXR142018.